Geraniol degradation in Mycobacterium tuberculosis RGTB327
Subsystem of Path2Models BMID000000141566, a genome-scale metabolic model of Mycobacterium tuberculosis RGTB327. It holds 2 reactions and 20 genes.
The model assigns no subsystems; reactions are grouped by the KEGG pathway of their KEGG reaction, so a group may be only a fragment of its pathway. Arrows are two-way because the pipeline did not curate directions.

1. 3-hydroxy-5-methylhex-4-enoyl-CoA:NAD+ oxidoreductase (MNXR17833_i), EC 1.1.1.35
   H(+) + NADH(2-) + 5-methyl-3-oxo-4-hexenoyl-CoA <=> 3-hydroxy-5-methylhex-4-enoyl-CoA + NAD(+)  (intracellular)
   Genes: MRGA327_05395

2. 3-hydroxy-5-methylhex-4-enoyl-CoA hydro-lyase (MNXR17832_i), EC 4.2.1.-, 4.2.1.17
   H2O + (2E)-5-methylhexa-2,4-dienoyl-CoA <=> 3-hydroxy-5-methylhex-4-enoyl-CoA  (intracellular)
   Genes: MRGA327_01405 or MRGA327_02885 or MRGA327_03960 or MRGA327_04225 or MRGA327_05395 or MRGA327_05670 or MRGA327_06095 or MRGA327_06690 or MRGA327_06695 or MRGA327_07145 or MRGA327_09220 or MRGA327_11920 or MRGA327_15330 or MRGA327_16445 or MRGA327_17340 or MRGA327_18670 or MRGA327_20825 or MRGA327_20830 or MRGA327_21730 or MRGA327_21925

Genes: MRGA327_05395, MRGA327_01405, MRGA327_02885, MRGA327_03960, MRGA327_04225, MRGA327_05670, MRGA327_06095, MRGA327_06690, MRGA327_06695, MRGA327_07145, MRGA327_09220, MRGA327_11920, MRGA327_15330, MRGA327_16445, MRGA327_17340, MRGA327_18670, MRGA327_20825, MRGA327_20830, MRGA327_21730, MRGA327_21925